1440772.3 (emmamglass/Bacterial_Pathogens_GENRE_Database): Riboflavin metabolism
Organism: Streptococcus pyogenes STAB901
5 reactions and 8 genes.
The model file names no subsystems; reactions are grouped by the subsystem or pathway that their identifiers have in BiGG, VMH, KEGG or MetaCyc, so a group may be only a fragment of its pathway.
The model names genes by KEGG entries, such as vil:CFK37_11325. These are probably homologs, not this organism's own genes.

reaction | equation | compartment | EC | gene rule | PMID
5-amino-6-(5-phosphoribitylamino)uracil phosphatase | 5-Amino-6--5-phosphoribitylaminouracil + H2O -> 4--1-D-Ribitylamino-5-aminouracil + Phosphate | cytosol | 3.1.3.-, 3.1.3.104 | vil:CFK37_11325 or bmet:BMMGA3_09445 or sje:AAV35_001515 or grc:GI584_04665 or spyo:STAB901_07165 | -
Fad Pyrophosphatase | H2O + FAD -> AMP + FMN + 2 H+ | cytosol | 3.6.1.18, 3.6.1.9 | - | -
Fmn Hydrolase | H2O + FMN -> Riboflavin + Phosphate + H+ | cytosol | 3.1.3.-, 3.1.3.102, 3.1.3.2 | spy:SPy_1113 | -
ATP:riboflavin 5'-phosphotransferase | ATP + Riboflavin <-> ADP + FMN | cytosol | 2.7.1.26 | sbr:SY1_23010 or spyo:STAB901_05390 | -
ATP:FMN adenylyltransferase | ATP + FMN -> FAD + PPi | cytosol | 2.7.7.2 | sbr:SY1_23010 or spyo:STAB901_05390 | -